SRR9206475.asm1 (Gibbons-Lab/2021_microbiome_course_data): Glutamate metabolism
Organism: an organism or community that the file does not name
8 reactions and 15 genes.
The model file names no subsystems; reactions are grouped by the subsystem or pathway that their identifiers have in BiGG, VMH, KEGG or MetaCyc, so a group may be only a fragment of its pathway.

reaction | equation | compartment | EC | gene rule | PMID
Glutaminase | L-Glutamine + H2O => L-Glutamate + Ammonium | periplasm | 1.4.1.13, 1.4.7.1, 3.5.1.2, 3.5.1.38, 4.3.3.6, 6.3.4.2, 6.3.5.2, 6.3.5.4, 6.3.5.5 | k141_687_9 or k141_897_65 | -
Glutamine synthetase | ATP + L-Glutamate + Ammonium => ADP + L-Glutamine + H+ + Phosphate | cytosol | 6.3.1.2 | k141_413_2 | -
Glutaminase | L-Glutamine + H2O => L-Glutamate + Ammonium | cytosol | 1.4.1.13, 1.4.7.1, 3.5.1.2, 3.5.1.38, 4.3.3.6, 6.3.4.2, 6.3.5.2, 6.3.5.4, 6.3.5.5 | k141_548_12 or k141_548_30 or k141_687_9 or k141_812_10 or k141_897_37 or k141_897_38 or k141_897_59 | -
Glutamate Decarboxylase | L-Glutamate + H+ => 4-Aminobutanoate + CO2 | cytosol | 4.1.1.15 | k141_266_127 or k141_812_11 | -
Glutamate dehydrogenase  NAD | L-Glutamate + H2O + NAD+ <=> 2-Oxoglutarate + H+ + NADH + Ammonium | cytosol | 1.4.1.2, 1.4.1.3, 1.4.1.4 | k141_294_43 | -
Glutamate dehydrogenase (NADP) | L-Glutamate + H2O + NADP+ <=> 2-Oxoglutarate + H+ + NADPH + Ammonium | cytosol | 1.4.1.13, 1.4.1.3, 1.4.1.4 | k141_294_43 or (k141_548_30 and k141_897_41) | -
Glutamate synthase  NADH2 | 2-Oxoglutarate + L-Glutamine + H+ + NADH => 2 L-Glutamate + NAD+ | cytosol | 1.4.1.14 | k141_483_52 or k141_548_30 or k141_897_41 or (k141_897_41 and k141_897_42) | -
Glutamate synthase (NADPH) | 2-Oxoglutarate + L-Glutamine + H+ + NADPH => 2 L-Glutamate + NADP+ | cytosol | 1.4.1.13 | k141_483_52 or k141_548_30 or k141_897_41 or (k141_548_30 and k141_897_41) or (k141_897_41 and k141_897_42) | -